Organism: Saccharomyces cerevisiae
Category: Metabolite Pathway / Metabolic

## Summary
Phosphatidyl ethanolamine reacts with S-adenosylmethionine through a phosphatdylethanolamine N-methyltransferase resulting in the release of hydrogen ion and S-adenosylhomocysteine an a PE-NMe. The PE-NMe reacts with S'-adenosylmethionine through a phosphotidyl-N-methylethanolamine N-methyltransferase resulting in the release of hydrogen ion, s-adenosylhomocysteine and PE-NMe2. The PE-NMe2 reacts with s-adenosylmethionine through a phosphotidyl-N-methylethanolamine N-methyltransferase resuilting in the release of hydrogen ion, s-adenosylhomocysteine and PC

## Reactions and transport
1. PE(14:0/16:1(11Z)) + S-Adenosylmethionine => S-Adenosylhomocysteine + Hydrogen Ion + PE-NMe(14:0/16:1(11Z)); enzyme: Phosphatidylethanolamine N-methyltransferase (CHO2); EC 2.1.1.17
2. PE-NMe(14:0/16:1(11Z)) + S-Adenosylmethionine => S-Adenosylhomocysteine + Hydrogen Ion + PE-NMe2(14:0/16:1(11Z)); enzyme: Phosphatidyl-N-methylethanolamine N-methyltransferase (OPI3); EC 2.1.1.17,2.1.1.71
3. PE-NMe2(14:0/16:1(11Z)) + S-Adenosylmethionine => S-Adenosylhomocysteine + Hydrogen Ion + PC(14:0/16:1(11Z)); enzyme: Phosphatidyl-N-methylethanolamine N-methyltransferase (OPI3)

## Proteins
Phosphatidyl-N-methylethanolamine N-methyltransferase (OPI3, P05375); Phosphatidylethanolamine N-methyltransferase (CHO2, P05374)

## Metabolites
Hydrogen Ion; PC(14:0/16:1(11Z)); PE(14:0/16:1(11Z)); PE-NMe(14:0/16:1(11Z)); PE-NMe2(14:0/16:1(11Z)); S-Adenosylhomocysteine; S-Adenosylmethionine

## References
PMID 20656373, PMID 11115895, PMID 16246068, PMID 8585325, PMID 2445736, PMID 9169869, PMID 8840504, PMID 8641269

Pathway: Phosphatidylcholine Biosynthesis PC(14:0/16:1(11Z)) (SMP0002560, PW002830)